One subsystem of AGORA2 Enterococcus faecalis UAA769, a genome-scale metabolic model of Enterococcus faecalis UAA769, version 2.01: 10 reactions and 11 genes.

1. 1,4-beta-D-Glucan glucohydrolase, EC 3.2.1.21
   cellobiose + H2O -> 2 D-glucose  (cytosol)
   Genes: SC7_RS08050 or SC7_RS09320 or SC7_RS10815 or SC7_RS09295
   MetaNetX MNXR6106

2. beta-glucosidase (methyl-alpha-D-glucoside), EC 3.2.1.21
   H2O + alpha-Methyl-D-glucoside <-> D-glucose + methanol  (cytosol)
   Genes: SC7_RS09320 or SC7_RS09295 or SC7_RS10815 or SC7_RS08050
   MetaNetX MNXR94312

3. beta-glucosidase, EC 3.2.1.21
   H2O + beta-Methylglucoside <-> D-glucose + methanol  (cytosol)
   Genes: SC7_RS09295 or SC7_RS10815 or SC7_RS09320 or SC7_RS08050
   MetaNetX MNXR94313

4. Maltose phosphorylase, EC 2.4.1.8
   Maltose + phosphate <-> beta D-Glucose 1-phosphate + D-glucose  (cytosol)
   Genes: unknown gene and SC7_RS07415
   MetaNetX MNXR93724

5. alpha,alpha-Trehalose:orthophosphate beta-D-glucosyltransferase, EC 2.4.1.64
   phosphate + Trehalose <-> beta D-Glucose 1-phosphate + D-glucose  (cytosol)
   Genes: unknown gene and SC7_RS07415
   MetaNetX MNXR93767

6. beta-fructofuranosidase, EC 3.2.1.26
   H2O + Sucrose 6-phosphate -> D-Fructose + D-Glucose 6-phosphate  (cytosol)
   MetaNetX MNXR82862

7. trehalose 6-phosphate:phosphate b-D-glucosyltransferase, EC 2.4.1.216
   phosphate + alpha,alpha-Trehalose 6-phosphate <-> D-Glucose 1-phosphate + D-Glucose 6-phosphate  (cytosol)
   Genes: SC7_RS05105
   MetaNetX MNXR70913

8. Alpha-Glucosidase, EC 3.2.1.20
   H2O + Maltose -> 2 D-glucose  (cytosol)
   Genes: SC7_RS09900 or SC7_RS11850
   KEGG R00028; MetaNetX MNXR101350

9. maltose-6-phosphate hydrolase, EC 3.2.1.122
   H2O + Maltose 6-phosphate -> D-Glucose 6-phosphate + D-glucose  (cytosol)
   MetaNetX MNXR93691

10. maltose O-acetyltransferase, EC 2.3.1.79
   Acetyl-CoA + Maltose <-> Acetyl-maltose + CoA  (cytosol)
   Genes: SC7_RS16120 or SC7_RS18195 or SC7_RS08475
   MetaNetX MNXR3392

Genes: SC7_RS08050, SC7_RS09320, SC7_RS10815, SC7_RS09295, SC7_RS09900, SC7_RS11850, SC7_RS16120, SC7_RS18195, SC7_RS08475, SC7_RS07415, SC7_RS05105

Subsystem: Starch and sucrose metabolism